One subsystem of AGORA 1.03 Butyricimonas synergistica DSM 23225, a genome-scale metabolic model of Butyricimonas synergistica DSM 23225: 43 reactions and 24 genes.

reaction | equation | compartment | EC | gene rule | PMID
R07384 | CMP + 2 H+ + Plasmenylethanolamine <-> 1-Alkenyl-2-acylglycerol + CDP-ethanolamine(1-) | cytosol | - | g.29568.CDS.1309 | -
CDP-glycerol polyglycerophosphate glycerophosphotransferase | N-Acetyl-beta-D-mannosaminyl-1,4-N-acetyl-D- glucosaminyldiphosphoundecaprenol + 45 CDPglycerol <-> 45 CMP + 45 H+ + Prenol-45n teichoic acid | cytosol | - | g.29568.CDS.2935 and unknown gene | -
D-alanine-polyphosphoribitol ligase | 45 D-alanine + 45 ATP + Prenol-45n teichoic acid -> 45 AMP + 45 H2O + 45 Diphosphate + Prenol-45n teichoic acid-alanine substituted | cytosol | - | g.29568.CDS.3918 and unknown genes | -
Ethanolamine ammonia-lyase | Ethanolamine -> acetaldehyde + Ammonium | cytosol | 4.3.1.7 | g.29568.CDS.116 | -
glucosamine-1-phosphate N-acetyltransferase | Acetyl-CoA + D-Glucosamine 1-phosphate -> N-Acetyl-D-glucosamine 1-phosphate + CoA + H+ | cytosol | 2.3.1.157, 2.3.1.4 | unknown gene | -
glutamine synthetase (uaaAgld) | ATP + Ammonium + Undecaprenyl-diphospho-N-acetylmuramoyl-(N-acetylglucosamine)-L-alanyl-D-glutamyl-L-lysyl-D-alanyl-D-alanine -> ADP + H+ + phosphate + Undecaprenyl-diphospho-N-acetylmuramoyl-(N-acetylglucosamine)-L-alanyl-D-glutaminyl-L-lysyl-D-alanyl-D-alanine | cytosol | 6.3.1.2 | g.29568.CDS.3410 | -
phosphoglucosamine mutase | D-Glucosamine 1-phosphate <-> D-Glucosamine 6-phosphate | cytosol | 5.4.2.10 | 1121129.3.peg.1031 | -
DTDP-4-Dehydrorhamnose 3, 5-Epimerase | dTDP-4-dehydro-6-deoxy-alpha-D-glucose(2-) -> dTDP-4-dehydro-6-deoxy-L-mannose(2-) | cytosol | 5.1.3.13 | g.29568.CDS.1351 | -
myristoyl-lipoteichoic acid synthesis (n=24), linked, unsubstituted | 24 CDPglycerol + Diglucosyl-1,2 dimyristoylglycerol <-> 24 CMP + 24 H+ + Myristoyllipoteichoic acid (n=24), linked, unsubstituted | cytosol | - | g.29568.CDS.2935 | -
myristoyl-lipoteichoic acid synthesis (n=24), linked, N-acetylglucosamine substituted | Myristoyllipoteichoic acid (n=24), linked, unsubstituted + 24 UDP-N-acetyl-alpha-D-glucosamine(2-) <-> 24 H+ + Myristoyllipoteichoic acid (n=24), linked, N-acetyl-D-glucosamine + 24 UDP | cytosol | - | g.29568.CDS.1195 or g.29568.CDS.430 or g.29568.CDS.1116 | -
palmitoyl-lipoteichoic acid synthesis (n=24), linked, unsubstituted | 24 CDPglycerol + Diglucosyl-1,2 dipalmitoylglycerol <-> 24 CMP + 24 H+ + Palmitoyllipoteichoic acid (n=24), linked, unsubstituted | cytosol | - | g.29568.CDS.2935 | -
palmitoyl-lipoteichoic acid synthesis (n=24), linked, N-acetylglucosamine substituted | Palmitoyllipoteichoic acid (n=24), linked, unsubstituted + 24 UDP-N-acetyl-alpha-D-glucosamine(2-) <-> 24 H+ + Palmitoyllipoteichoic acid (n=24), linked, N-acetyl-D-glucosamine + 24 UDP | cytosol | - | g.29568.CDS.1195 or g.29568.CDS.1116 or g.29568.CDS.430 | -
stearoyl-lipoteichoic acid synthesis (n=24), linked, unsubstituted | 24 CDPglycerol + Diglucosyl-1,2 distearoylglycerol <-> 24 CMP + 24 H+ + Stearoyllipoteichoic acid (n=24), linked, unsubstituted | cytosol | - | g.29568.CDS.2935 | -
stearoyl-lipoteichoic acid synthesis (n=24), linked, N-acetylglucosamine substituted | Stearoyllipoteichoic acid (n=24), linked, unsubstituted + 24 UDP-N-acetyl-alpha-D-glucosamine(2-) <-> 24 H+ + Stearoyllipoteichoic acid (n=24), linked, N-acetyl-D-glucosamine + 24 UDP | cytosol | - | g.29568.CDS.1116 or g.29568.CDS.430 or g.29568.CDS.1195 | -
anteisopentadecanoyl-lipoteichoic acid synthesis (n=24), linked, unsubstituted | 24 CDPglycerol + Diglucosyl-1,2 dianteisopentadecanoylglycerol <-> Anteisopentadecanoyllipoteichoic acid (n=24), linked, unsubstituted + 24 CMP + 24 H+ | cytosol | - | g.29568.CDS.2935 | -
anteisopentadecanoyl-lipoteichoic acid synthesis (n=24), linked, N-acetylglucosamine substituted | Anteisopentadecanoyllipoteichoic acid (n=24), linked, unsubstituted + 24 UDP-N-acetyl-alpha-D-glucosamine(2-) <-> Anteisopentadecanoyllipoteichoic acid (n=24), linked, N-acetyl-D-glucosamine + 24 H+ + 24 UDP | cytosol | - | g.29568.CDS.1195 or g.29568.CDS.430 or g.29568.CDS.1116 | -
anteisoheptadecanoyl-lipoteichoic acid synthesis (n=24), linked, unsubstituted | 24 CDPglycerol + Diglucosyl-1,2 dianteisoheptadecanoylglycerol <-> Anteisoheptadecanoyllipoteichoic acid (n=24), linked, unsubstituted + 24 CMP + 24 H+ | cytosol | - | g.29568.CDS.2935 | -
anteisoheptadecanoyl-lipoteichoic acid synthesis (n=24), linked, N-acetylglucosamine substituted | Anteisoheptadecanoyllipoteichoic acid (n=24), linked, unsubstituted + 24 UDP-N-acetyl-alpha-D-glucosamine(2-) <-> Anteisoheptadecanoyllipoteichoic acid (n=24), linked, N-acetyl-D-glucosamine + 24 H+ + 24 UDP | cytosol | - | g.29568.CDS.1116 or g.29568.CDS.430 or g.29568.CDS.1195 | -
isotetradecanoyl-lipoteichoic acid synthesis (n=24), linked, unsubstituted | 24 CDPglycerol + Diglucosyl-1,2 diisotetradecanoylglycerol <-> 24 CMP + 24 H+ + Isotetradecanoyllipoteichoic acid (n=24), linked, unsubstituted | cytosol | - | g.29568.CDS.2935 | -
isotetradecanoyl-lipoteichoic acid synthesis (n=24), linked, N-acetylglucosamine substituted | Isotetradecanoyllipoteichoic acid (n=24), linked, unsubstituted + 24 UDP-N-acetyl-alpha-D-glucosamine(2-) <-> 24 H+ + Isotetradecanoyllipoteichoic acid (n=24), linked, N-acetyl-D-glucosamine + 24 UDP | cytosol | - | g.29568.CDS.430 or g.29568.CDS.1116 or g.29568.CDS.1195 | -
isopentadecanoyl-lipoteichoic acid synthesis (n=24), linked, unsubstituted | 24 CDPglycerol + Diglucosyl-1,2 diisopentadecanoylglycerol <-> 24 CMP + 24 H+ + Isopentadecanoyllipoteichoic acid (n=24), linked, unsubstituted | cytosol | - | g.29568.CDS.2935 | -
isopentadecanoyl-lipoteichoic acid synthesis (n=24), linked, N-acetylglucosamine substituted | Isopentadecanoyllipoteichoic acid (n=24), linked, unsubstituted + 24 UDP-N-acetyl-alpha-D-glucosamine(2-) <-> 24 H+ + Isopentadecanoyllipoteichoic acid (n=24), linked, N-acetyl-D-glucosamine + 24 UDP | cytosol | - | g.29568.CDS.430 or g.29568.CDS.1116 or g.29568.CDS.1195 | -
isohexadecanoyl-lipoteichoic acid synthesis (n=24), linked, unsubstituted | 24 CDPglycerol + Diglucosyl-1,2 diisohexadecanoylglycerol <-> 24 CMP + 24 H+ + Isohexadecanoyllipoteichoic acid (n=24), linked, unsubstituted | cytosol | - | g.29568.CDS.2935 | -
isohexadecanoyl-lipoteichoic acid synthesis (n=24), linked, N-acetylglucosamine substituted | Isohexadecanoyllipoteichoic acid (n=24), linked, unsubstituted + 24 UDP-N-acetyl-alpha-D-glucosamine(2-) <-> 24 H+ + Isohexadecanoyllipoteichoic acid (n=24), linked, N-acetyl-D-glucosamine + 24 UDP | cytosol | - | g.29568.CDS.1195 or g.29568.CDS.1116 or g.29568.CDS.430 | -
isoheptadecanoyl-lipoteichoic acid synthesis (n=24), linked, unsubstituted | 24 CDPglycerol + Diglucosyl-1,2 diisoheptadecanoylglycerol <-> 24 CMP + 24 H+ + Isoheptadecanoyllipoteichoic acid (n=24), linked, unsubstituted | cytosol | - | g.29568.CDS.2935 | -
isoheptadecanoyl-lipoteichoic acid synthesis (n=24), linked, N-acetylglucosamine substituted | Isoheptadecanoyllipoteichoic acid (n=24), linked, unsubstituted + 24 UDP-N-acetyl-alpha-D-glucosamine(2-) <-> 24 H+ + Isoheptadecanoyllipoteichoic acid (n=24), linked, N-acetyl-D-glucosamine + 24 UDP | cytosol | - | g.29568.CDS.430 or g.29568.CDS.1116 or g.29568.CDS.1195 | -
teichuronic acid n=45 unlinked GalNAc-GlcA repeated | 45 UDP-N-acetyl-D-galactosamine(2-) + 45 UDP-D-glucuronate <-> 45 H+ + teichuronic acid (GlcA + GalNac, 45 repeating unit) + 45 UDP + 45 UMP | cytosol | - | unknown genes and g.29568.CDS.1461 and unknown gene and g.29568.CDS.1656 and unknown gene | -
UDP-N-acetylenolpyruvoylglucosamine reductase | H+ + NADPH + UDP-N-acetyl-3-O-(1-carboxyvinyl)-D-glucosamine -> NADP+ + UDP-N-acetylmuramate | cytosol | 1.3.1.98 | g.29568.CDS.2663 | -
UDP-N-acetylmuramoyl-L-alanine synthetase | L-alanine + ATP + UDP-N-acetylmuramate -> ADP + H+ + phosphate + UDP-N-acetylmuramoyl-L-alanine | cytosol | 6.3.2.8 | g.29568.CDS.1755 | -
UDP-N-acetylmuramoyl-L-alanyl-D-glutamate synthetase | ATP + D-Glutamate + UDP-N-acetylmuramoyl-L-alanine -> ADP + H+ + phosphate + UDP-N-acetylmuramoyl-L-alanyl-D-glutamate | cytosol | 6.3.2.9 | g.29568.CDS.1698 | -
UDP-N-acetylmuramoyl-L-alanyl-D-glutamyl-meso-2,6-diaminopimelate synthetase | meso-2,6-Diaminoheptanedioate + ATP + UDP-N-acetylmuramoyl-L-alanyl-D-glutamate -> ADP + H+ + phosphate + UDP-N-acetylmuramoyl-L-alanyl-D-gamma-glutamyl-meso-2,6-diaminopimelate | cytosol | 6.3.2.13 | g.29568.CDS.1927 | -
UDP-N-acetylmuramoyl-L-alanyl-D-glutamyl-meso-2,6-diaminopimeloyl-D-alanyl-D-alanine synthetase | D-Alanyl-D-alanine + ATP + UDP-N-acetylmuramoyl-L-alanyl-D-gamma-glutamyl-meso-2,6-diaminopimelate -> ADP + H+ + phosphate + UDP-N-acetylmuramoyl-L-alanyl-D-glutamyl-meso-2,6-diaminopimeloyl-D-alanyl-D-alanine | cytosol | 6.3.2.10 | g.29568.CDS.1404 or g.29568.CDS.2960 | -
phospho-N-acetylmuramoyl-pentapeptide-transferase (meso-2,6-diaminopimelate) | Undecaprenyl phosphate + UDP-N-acetylmuramoyl-L-alanyl-D-glutamyl-meso-2,6-diaminopimeloyl-D-alanyl-D-alanine -> Undecaprenyl-diphospho-N-acetylmuramoyl-L-alanyl-D-glutamyl-meso-2,6-diaminopimeloyl-D-alanyl-D-alanine + UMP | cytosol | 2.7.8.13 | g.29568.CDS.1309 | -
UDP-N-acetylglucosamine-N-acetylmuramyl-(pentapeptide)pyrophosphoryl-undecaprenol N-acetylglucosamine transferase | UDP-N-acetyl-alpha-D-glucosamine(2-) + Undecaprenyl-diphospho-N-acetylmuramoyl-L-alanyl-D-glutamyl-meso-2,6-diaminopimeloyl-D-alanyl-D-alanine -> H+ + Undecaprenyl-diphospho-N-acetylmuramoyl-(N-acetylglucosamine)-L-ala-D-glu-meso-2,6-diaminopimeloyl-D-ala-D-ala + UDP | cytosol | 2.4.1.227 | g.29568.CDS.1928 | -
glutamine synthetase (uaagmda) | ATP + Ammonium + Undecaprenyl-diphospho-N-acetylmuramoyl-(N-acetylglucosamine)-L-ala-D-glu-meso-2,6-diaminopimeloyl-D-ala-D-ala -> ADP + H+ + phosphate + Undecaprenyl-diphospho-N-acetylmuramoyl-(N-acetylglucosamine)-L-alanyl-D-glutaminyl-meso-2,6-diaminopimeloyl-D-alanyl-D-alanine | cytosol | 6.3.1.2 | g.29568.CDS.3410 | -
Peptidoglycan subunit synthesis | Peptidoglycan polymer (n-1 subunits) + H+ + Undecaprenyl-diphospho-N-acetylmuramoyl-(N-acetylglucosamine)-L-ala-D-glu-meso-2,6-diaminopimeloyl-D-ala-D-ala -> Peptidoglycan polymer (n subunits) + CO2 + Undecaprenyl diphosphate | cytosol | - | g.29568.CDS.478 or g.29568.CDS.36 | -
undecaprenyl-diphosphatase | H2O + Undecaprenyl diphosphate -> H+ + phosphate + Undecaprenyl phosphate | cytosol | - | g.29568.CDS.1110 | -
UDP-N-acetylglucosamine:undecaprenylphosphate N-acetylglucosamine -1-phosphate transferase | UDP-N-acetyl-alpha-D-glucosamine(2-) + Undecaprenyl phosphate -> UMP + Undecaprenyl diphospho N-acetyl-glucosamine | cytosol | - | g.29568.CDS.1195 or g.29568.CDS.1116 or g.29568.CDS.430 | -
phospho-N-acetylmuramoyl-pentapeptide-transferase (gamma-glutamate) | UDP-N-acetylmuramoyl-L-alanyl-gamma-D-glutamyl-L-lysyl-D-alanyl-D-alanine + Undecaprenyl phosphate -> Undecaprenyl-diphospho-N-acetylmuramoyl-L-alanyl-gamma-D-glutamyl-L-lysyl-D-alanyl-D-alanine + UMP | cytosol | 2.7.8.13 | g.29568.CDS.1309 | -
UDP-N-acetylglucosamine-N-acetylmuramyl-(pentapeptide)pyrophosphoryl-undecaprenol N-acetylglucosamine transferase | Undecaprenyl-diphospho-N-acetylmuramoyl-L-alanyl-gamma-D-glutamyl-L-lysyl-D-alanyl-D-alanine + UDP-N-acetyl-alpha-D-glucosamine(2-) -> H+ + Undecaprenyl-diphospho-N-acetylmuramoyl-(N-acetylglucosamine)-L-alanyl-gamma-D-glutamyl-L-lysyl-D-alanyl-D-alanine + UDP | cytosol | 2.4.1.227 | g.29568.CDS.1928 | -
glutamine synthetase (uaaGgla) | ATP + Ammonium + Undecaprenyl-diphospho-N-acetylmuramoyl-(N-acetylglucosamine)-L-alanyl-gamma-D-glutamyl-L-lysyl-D-alanyl-D-alanine -> ADP + H+ + phosphate + Undecaprenyl-diphospho-N-acetylmuramoyl-(N-acetylglucosamine)-L-alanyl-D-isoglutaminyl-L-lysyl-D-alanyl-D-alanine | cytosol | 6.3.1.2, 6.3.5.- | g.29568.CDS.3410 | -
Undecaprenyl diphosphate synthase | Farnesyl diphosphate + 8 Isopentenyl diphosphate -> 8 Diphosphate + Undecaprenyl diphosphate | cytosol | 2.5.1, 2.5.1.31, 2.5.1. | unknown gene | -
URFGTT | 2-Octaprenyl-6-methoxy-1,4-benzoquinone + S-Adenosyl-L-methionine -> 2-Octaprenyl-3-methyl-6-methoxy-1,4-benzoquinone + S-Adenosyl-L-homocysteine + H+ | cytosol | 2.1.1.163, 2.1.1.201 | g.29568.CDS.1236 or g.29568.CDS.1738 | -

Genes: g.29568.CDS.1195, g.29568.CDS.1116, g.29568.CDS.430, g.29568.CDS.3918, g.29568.CDS.1309, g.29568.CDS.2935, g.29568.CDS.116, g.29568.CDS.3410, g.29568.CDS.478, g.29568.CDS.36, 1121129.3.peg.1031, g.29568.CDS.1351, g.29568.CDS.1461, g.29568.CDS.1656, g.29568.CDS.1927, g.29568.CDS.1928, g.29568.CDS.1698, g.29568.CDS.1755, g.29568.CDS.2663, g.29568.CDS.1110, g.29568.CDS.1404, g.29568.CDS.2960, g.29568.CDS.1236, g.29568.CDS.1738

Subsystem: Cell wall biosynthesis